One subsystem of AGORA2 Streptococcus mitis B6, a genome-scale metabolic model of Streptococcus mitis B6, version 2.01: 6 reactions and 4 genes.

1. UDP-apiose:apigenin 7-O-beta-D-glucoside 2-O-beta-D-apiofuranosyltransferase
   Apigenin 7-O-beta-D-glucoside + UDP-apiose <=> Apigenin 7-O-[beta-D-apiosyl-(1->2)-beta-D-glucoside] + H+ + UDP  (cytosol)
   Genes: smi_0199

2. Digalacturonate hydrolase
   Digalacturonate + H2O <=> 2 D-Galacturonate  (cytosol)
   Genes: smi_1761 or YP_003446860.1

3. Beta-2-1 fructan degradation, extracellular, EC 3.2.1.65
   2 H2O + Kestose (2 fru, 1 glc inulin-type fructo-oligosaccharide) => 2 D-Fructose + D-glucose  (extracellular space)

4. Beta-2-1 fructan degradation, extracellular, EC 3.2.1.65
   4 H2O + Kestopentaose (4 fru, 1 glc inulin-type fructo-oligosaccharide) => 4 D-Fructose + D-glucose  (extracellular space)

5. Beta-2-1 fructan degradation, extracellular, EC 3.2.1.65
   3 H2O + Kestotetraose (3 fru, 1 glc inulin-type fructo-oligosaccharide) => 3 D-Fructose + D-glucose  (extracellular space)

6. sucrose hydrolyzing enzyme, EC 3.2.1.26
   H2O + Sucrose => D-Fructose + D-glucose  (cytosol)
   Genes: smi_1998

Subsystem: Plant polysaccharide degradation